Fatty acid activation in an organism or community that the file does not name
Subsystem of SRR9206026.asm1 (Gibbons-Lab/2021_microbiome_course_data), a genome-scale metabolic model of an organism or community that the file does not name. It holds 7 reactions and 5 genes.
The model file names no subsystems; reactions are grouped by the subsystem or pathway that their identifiers have in BiGG, VMH, KEGG or MetaCyc, so a group may be only a fragment of its pathway.

1. Fatty acid  CoA ligase  hexadecanoate (FACOAL160), EC 6.2.1.3
   ATP + CoA + Hexadecanoate (n-C16:0) → AMP + Palmitoyl-CoA (n-C16:0CoA) + Diphosphate  (cytosol)
   Genes: k141_106_52 or k141_126_256 or k141_12_41 or k141_23_91 or k141_89_82
   Rhea 30751, 30752; KEGG R01280; MetaNetX MNXR99153

2. Fatty acid  CoA ligase  hexadecenoate (FACOAL161)
   ATP + CoA + Hexadecenoate (n-C16:1) → AMP + Hexadecenoyl-CoA (n-C16:1CoA) + Diphosphate  (cytosol)
   Genes: k141_106_52 or k141_126_256 or k141_12_41 or k141_23_91 or k141_89_82
   MetaNetX MNXR99156

3. Fatty acid  CoA ligase  octadecanoate (FACOAL180), EC 6.2.1.3
   ATP + CoA + Octadecanoate (n-C18:0) → AMP + Diphosphate + Stearoyl-CoA (n-C18:0CoA)  (cytosol)
   Genes: k141_106_52 or k141_126_256 or k141_12_41 or k141_23_91 or k141_89_82
   Rhea 33615, 33616; MetaNetX MNXR99164

4. Fatty acid  CoA ligase  octadecenoate (FACOAL181)
   ATP + CoA + Octadecenoate (n-C18:1) → AMP + Octadecenoyl-CoA (n-C18:1CoA) + Diphosphate  (cytosol)
   Genes: k141_106_52 or k141_126_256 or k141_12_41 or k141_23_91 or k141_89_82
   MetaNetX MNXR99168

5. Fatty-acid--CoA ligase (FACOAL1812)
   ATP + CoA + Vaccenic acid → AMP + Diphosphate + Vaccenyl coenzyme A  (cytosol)
   Genes: k141_126_256 or k141_12_41 or k141_89_82
   MetaNetX MNXR99170

6. Linoleic acid:CoA ligase (AMP-forming) (FACOAL1821), EC 6.2.1.3
   ATP + CoA + Linoleic acid (all cis C18:2) n-6 → AMP + Linoleic coenzyme A + Diphosphate  (cytosol)
   Genes: k141_106_52 or k141_126_256 or k141_12_41 or k141_23_91 or k141_89_82
   Rhea 33651, 33652; MetaNetX MNXR99175

7. Fatty-acid--CoA ligase (octanoate) (FACOAL80), EC 6.2.1.3
   ATP + CoA + Octanoate (n-C8:0) → AMP + Octanoyl-CoA (n-C8:0CoA) + Diphosphate  (cytosol)
   Genes: k141_106_52 or k141_126_256 or k141_12_41 or k141_23_91 or k141_89_82
   Rhea 33631, 33632; MetaNetX MNXR99205

Genes: k141_106_52, k141_126_256, k141_12_41, k141_23_91, k141_89_82